One subsystem of filtered-Reactions.tbl (DriesClose/Validation-PaRMMoSaHN), a genome-scale metabolic model of an organism or community that the file does not name: 3 reactions and 1 gene.

reaction | equation | compartment | EC | gene rule | PMID
Dimethylallyl-diphosphate:isopentenyl-diphosphate | Isopentenyldiphosphate + DMAPP ⇌ PPi + H+ + Geranyldiphosphate | cytosol | 2.5.1.1 | BCPNCO_10685 | -
Geranyl-diphosphate:isopentenyl-diphosphate geranyltrans-transferase | Isopentenyldiphosphate + Geranyldiphosphate → PPi + H+ + Farnesyldiphosphate | cytosol | 2.5.1.10 | BCPNCO_10685 | -
trans,trans-Farnesyl-diphosphate:isopentenyl-diphosphate farnesyltranstransferase | Isopentenyldiphosphate + Farnesyldiphosphate → PPi + H+ + Geranylgeranyl diphosphate | cytosol | 2.5.1.29 | BCPNCO_10685 | -

Subsystem: stellatic acid biosynthesis